Methionine Metabolism in an organism or community that the file does not name
Subsystem of ModelinRefCondition_asn_L_c (bgoli/cbmpy-dev), a genome-scale metabolic model of an organism or community that the file does not name. It holds 5 reactions.
The model file names no subsystems; reactions are grouped by the subsystem or pathway that their identifiers have in BiGG, VMH, KEGG or MetaCyc, so a group may be only a fragment of its pathway.

1. homoserine O-trans-acetylase, EC 2.3.1.31
   Acetyl-CoA + L-Homoserine => CoA + O Acetyl L homoserine  (cytosol)

2. adenosylhomocysteinase, EC 3.3.1.1
   H2O + S-Adenosyl-L-homocysteine => Adenosine + L-Homocysteine  (cytosol)

3. methionine synthase irreversible, EC 2.1.1.13
   L-Homocysteine + 5-Methyltetrahydrofolate => H+ + 5,6,7,8-Tetrahydrofolate + L-Methionine  (cytosol)

4. methionine adenosyltransferase, EC 2.5.1.6
   ATP + H2O + L-Methionine => Diphosphate + Phosphate + S-Adenosyl-L-methionine  (cytosol)

5. cystathionine b-lyase, EC 4.4.1.8
   H2O + L-Cystathionine => Pyruvate + L-Homocysteine + Ammonium  (cytosol)